Path2Models BMID000000141826: beta-Alanine metabolism
Organism: Desulfotomaculum carboxydivorans (strain DSM 14880 / VKM B-2319 / CO-1-SRB)
6 reactions and 8 genes.
The model assigns no subsystems; reactions are grouped by the KEGG pathway of their KEGG reaction, so a group may be only a fragment of its pathway. Arrows are two-way because the pipeline did not curate directions.

1. S-adenosylmethioninamine:spermidine 3-aminopropyltransferase (MNXR4895_i), EC 2.5.1.16, 2.5.1.22
   H(+) + 5'-S-methyl-5'-thioadenosine + spermine(4+) <=> spermidine(3+) + S-adenosylmethioninaminium  (intracellular)
   Genes: Desca_2427 or MetaCyc_GHXC_2513_MONOMER

2. (R)-Pantoate:beta-alanine ligase (AMP-forming) (MNXR4088_i), EC 6.3.2.1
   H(+) + diphosphate(3-) + AMP + (R)-pantothenate <=> beta-alanine zwitterion + ATP + (R)-pantoate  (intracellular)
   Genes: Desca_0154 or MetaCyc_GHXC_167_MONOMER

3. L-aspartate 1-carboxy-lyase (beta-alanine-forming) (MNXR855_i), EC 4.1.1.11, 4.1.1.15
   H(+) + L-aspartate(1-) <=> CO(2) + beta-alanine zwitterion  (intracellular)
   Genes: Desca_0155 or MetaCyc_GHXC_168_MONOMER

4. N-Carbamoyl-beta-alanine amidohydrolase (MNXR5290_i), EC 3.5.1.6
   2 H(+) + H2O + N-carbamoyl-beta-alaninate <=> CO(2) + beta-alanine zwitterion + NH4(+)  (intracellular)

5. 5,6-Dihydrouracil:NADP+ oxidoreductase (MNXR1810_i), EC 1.3.1.1, 1.3.1.2
   H(+) + uracil + NADPH <=> NADP(+) + 5,6-dihydrouracil  (intracellular)

6. 5,6-Dihydrouracil amidohydrolase (MNXR1580_i), EC 3.5.2.2
   H2O + 5,6-dihydrouracil <=> H(+) + N-carbamoyl-beta-alaninate  (intracellular)
   Genes: MetaCyc_GHXC_1470_MONOMER or MetaCyc_GHXC_2583_MONOMER

Genes: Desca_2427, MetaCyc_GHXC_2513_MONOMER, Desca_0154, MetaCyc_GHXC_167_MONOMER, Desca_0155, MetaCyc_GHXC_168_MONOMER, MetaCyc_GHXC_1470_MONOMER, MetaCyc_GHXC_2583_MONOMER